superpathway of ergosterol biosynthesis I in an organism or community that the file does not name
Subsystem of List of metabolite (bioasp/meneco), a genome-scale metabolic model of an organism or community that the file does not name. It holds 6 reactions.
The model file names no subsystems; reactions are grouped by the subsystem or pathway that their identifiers have in BiGG, VMH, KEGG or MetaCyc, so a group may be only a fragment of its pathway.

reaction | equation | compartment | EC | gene rule | PMID
C-5 sterol desaturase | H+ + NADPH + O2 + Episterol => 2 H2O + NADP + 572428-ERGOSTATRIENOL | COO | - | - | -
Lanosterol,NADPH:oxygen oxidoreductase (14-methyl cleaving) | 2 H+ + 3 NADPH + 3 O2 + Lanosterol => 4 H2O + 3 NADP + Formate + 44-DIMETHYL-CHOLESTA-812-24-TRIENOL | COO | - | - | -
4,4-dimethyl-5a-cholesta-8,24-dien-3b-ol:NADP+ D14-oxidoreductase | H+ + NADPH + 44-DIMETHYL-CHOLESTA-812-24-TRIENOL => NADP + 44-DIMETHYL-824-CHOLESTADIENOL | COO | - | - | -
RXN66-318 | |NAD-P-OR-NOP| + 4alpha-carboxy-5alpha-cholesta-8,24-dien-3beta-ol => CO2 + |NADH-P-OR-NOP| + 5alpha-cholesta-8,24-dien-3-one | COO | - | - | -
ATP:(R)-5-diphosphomevalonate carboxy-lyase (dehydrating) | ATP + 5-diphosphomevalonate <=> CO2 + Phosphate + ADP + Isopentenyldiphosphate | COO | - | - | -
S-Adenosyl-L-methionine:zymosterol C-methyltransferase | S-Adenosyl-L-methionine + Zymosterol => H+ + S-Adenosyl-homocysteine + Fecosterol | COO | - | - | -